2-Oxocarboxylic acid metabolism - Lotus japonicus
KEGG pathway lja01210
Organism: Lotus japonicus (Eukaryotes > Plants > Eudicots > Pea family)
Projected from a reference pathway through KEGG orthologs, so not all of it need apply to this organism.
Class: Pathway map

2-Oxocarboxylic acids, also called 2-oxo acids and alpha-keto acids, are the most elementary set of metabolites that includes pyruvate (2-oxopropanoate), 2-oxobutanoate, oxaloacetate (2-oxosuccinate) and 2-oxoglutarate. This diagram illustrates the architecture of chain extension and modification reaction modules for 2-oxocarboxylic acids. The chain extension module RM001 is a tricarboxylic pathway where acetyl-CoA derived carbon is used to extend the chain length by one. The chain modification modules RM002 (including RM032) and RM033, together with a reductive amination step (RC00006 or RC00036), generate basic and branched-chain amino acids, respectively. The modification module RM030 is used in the biosynthesis of glucosinolates, a class of plant secondary metabolites, for conversion to oxime followed by addition of thio-glucose moiety. Furthermore, the chain extension from 2-oxoadipate to 2-oxosuberate is followed by coenzyme B biosynthesis in methonogenic archaea.

[Valine/isoleucine biosynthesis, pyruvate => valine / 2-oxobutanoate => isoleucine (module M00019, complete in this genome)]
Step 1: Pyruvate => (S)-2-Acetolactate. (S)-2-Acetolactate + CO2 <=> 2 Pyruvate (R00226, EC 2.2.1.6). Catalysed by acetolactate synthase I/II/III large subunit: Lj1g3v1513620.1, Lj6g3v2043240.1; acetolactate synthase I/III small subunit: 130711396, Lj4g3v2689680.1, Lj4g3v2689680.2.
Step 2: (S)-2-Acetolactate <=> 3-Hydroxy-3-methyl-2-oxobutanoic acid (R05071, EC 1.1.1.86). Catalysed by ketol-acid reductoisomerase: 130742687, Lj0g3v0306839.1.
Step 3: 3-Hydroxy-3-methyl-2-oxobutanoic acid => (R)-2,3-Dihydroxy-3-methylbutanoate. (R)-2,3-Dihydroxy-3-methylbutanoate + NADP+ <=> 3-Hydroxy-3-methyl-2-oxobutanoic acid + NADPH + H+ (R04440, EC 1.1.1.86). Catalysed by ketol-acid reductoisomerase: 130742687, Lj0g3v0306839.1.
  Alternative to steps 2-3: (S)-2-Acetolactate => (R)-2,3-Dihydroxy-3-methylbutanoate. (R)-2,3-Dihydroxy-3-methylbutanoate + NADP+ <=> (S)-2-Acetolactate + NADPH + H+ (R04439, EC 1.1.1.86). Catalysed by ketol-acid reductoisomerase: 130742687, Lj0g3v0306839.1.
Step 4: (R)-2,3-Dihydroxy-3-methylbutanoate => 3-Methyl-2-oxobutanoic acid. (R)-2,3-Dihydroxy-3-methylbutanoate <=> 3-Methyl-2-oxobutanoic acid + H2O (R04441, EC 4.2.1.9). Catalysed by dihydroxy-acid dehydratase: 130723665, Lj6g3v1880240.1.
Step 5: 3-Methyl-2-oxobutanoic acid <=> L-Valine. L-Valine + 2-Oxoglutarate <=> 3-Methyl-2-oxobutanoic acid + L-Glutamate (R01214, EC 2.6.1.42). Catalysed by branched-chain amino acid aminotransferase: 130714047, 130723989, 130724052, 130740943, Lj0g3v0097809.1, Lj0g3v0334729.1, Lj0g3v0334729.2, Lj0g3v0334729.3, Lj2g3v1983990.1, Lj4g3v0412790.1, Lj4g3v0412790.2, Lj4g3v0412790.3, Lj4g3v0412790.4.
Step 6: New starting compound: 2-Oxobutanoate => (S)-2-Aceto-2-hydroxybutanoate. Pyruvate + 2-Oxobutanoate <=> (S)-2-Aceto-2-hydroxybutanoate + CO2 (R08648, EC 2.2.1.6). Catalysed by acetolactate synthase I/II/III large subunit: Lj1g3v1513620.1, Lj6g3v2043240.1; acetolactate synthase I/III small subunit: 130711396, Lj4g3v2689680.1, Lj4g3v2689680.2.
Step 7: (S)-2-Aceto-2-hydroxybutanoate <=> (R)-3-Hydroxy-3-methyl-2-oxopentanoate (R05069, EC 1.1.1.86). Catalysed by ketol-acid reductoisomerase: 130742687, Lj0g3v0306839.1.
Step 8: (R)-3-Hydroxy-3-methyl-2-oxopentanoate => (R)-2,3-Dihydroxy-3-methylpentanoate. (R)-2,3-Dihydroxy-3-methylpentanoate + NADP+ <=> (R)-3-Hydroxy-3-methyl-2-oxopentanoate + NADPH + H+ (R05068, EC 1.1.1.86). Catalysed by ketol-acid reductoisomerase: 130742687, Lj0g3v0306839.1.
Step 9: (R)-2,3-Dihydroxy-3-methylpentanoate => (S)-3-Methyl-2-oxopentanoic acid. (R)-2,3-Dihydroxy-3-methylpentanoate <=> (S)-3-Methyl-2-oxopentanoic acid + H2O (R05070, EC 4.2.1.9). Catalysed by dihydroxy-acid dehydratase: 130723665, Lj6g3v1880240.1.
Step 10: (S)-3-Methyl-2-oxopentanoic acid <=> L-Isoleucine. L-Isoleucine + 2-Oxoglutarate <=> (S)-3-Methyl-2-oxopentanoic acid + L-Glutamate (R02199, EC 2.6.1.42). Catalysed by branched-chain amino acid aminotransferase: 130714047, 130723989, 130724052, 130740943, Lj0g3v0097809.1, Lj0g3v0334729.1, Lj0g3v0334729.2, Lj0g3v0334729.3, Lj2g3v1983990.1, Lj4g3v0412790.1, Lj4g3v0412790.2, Lj4g3v0412790.3, Lj4g3v0412790.4.

[Citrate cycle, first carbon oxidation, oxaloacetate => 2-oxoglutarate (module M00010, complete in this genome)]
Step 1: Oxaloacetate + Acetyl-CoA => Citrate. Citrate + CoA <=> Acetyl-CoA + H2O + Oxaloacetate (R00351, EC 2.3.3.1). Catalysed by citrate synthase: Lj2g3v3110960.1, Lj3g3v0929270.1, Lj6g3v0922180.1, Lj6g3v0925820.1.
Step 2: Citrate => Isocitrate. Citrate <=> cis-Aconitate + H2O (R01325, EC 4.2.1.3). Catalysed by aconitate hydratase: Lj0g3v0293229.1, Lj0g3v0329499.2, Lj0g3v0329499.4, Lj3g3v2905120.2, Lj3g3v2905120.3. Then: Isocitrate <=> cis-Aconitate + H2O (R01900, EC 4.2.1.3). Catalysed by aconitate hydratase: Lj0g3v0293229.1, Lj0g3v0329499.2, Lj0g3v0329499.4, Lj3g3v2905120.2, Lj3g3v2905120.3. Alternatively: Citrate <=> Isocitrate (R01324, EC 4.2.1.3). Catalysed by aconitate hydratase: Lj0g3v0293229.1, Lj0g3v0329499.2, Lj0g3v0329499.4, Lj3g3v2905120.2, Lj3g3v2905120.3.
Step 3: Isocitrate => 2-Oxoglutarate. Isocitrate + NADP+ <=> Oxalosuccinate + NADPH + H+ (R01899, EC 1.1.1.42). Catalysed by isocitrate dehydrogenase: Lj1g3v0488980.1, Lj2g3v0948370.1, Lj3g3v0937820.1. Then: Oxalosuccinate <=> 2-Oxoglutarate + CO2 (R00268, EC 1.1.1.42). Catalysed by isocitrate dehydrogenase: Lj1g3v0488980.1, Lj2g3v0948370.1, Lj3g3v0937820.1. Alternatively: Isocitrate + NADP+ <=> 2-Oxoglutarate + CO2 + NADPH + H+ (R00267, EC 1.1.1.42). Catalysed by isocitrate dehydrogenase: Lj1g3v0488980.1, Lj2g3v0948370.1, Lj3g3v0937820.1. Alternatively: Isocitrate + NAD+ <=> 2-Oxoglutarate + CO2 + NADH + H+ (R00709, EC 1.1.1.41). Catalysed by isocitrate dehydrogenase (NAD+): Lj0g3v0312989.1, Lj2g3v1646570.1, Lj2g3v1646570.2, Lj5g3v0659740.1, Lj5g3v0659740.2.

[Ornithine biosynthesis, glutamate => ornithine (module M00028, complete in this genome)]
Step 1: L-Glutamate => N-Acetyl-L-glutamate. Acetyl-CoA + L-Glutamate <=> CoA + N-Acetyl-L-glutamate (R00259, EC 2.3.1.1). Catalysed by glutamate N-acetyltransferase / amino-acid N-acetyltransferase: 130717205, Lj1g3v4554430.1; amino-acid N-acetyltransferase: 130740929, Lj2g3v1979710.1, Lj4g3v0755920.1.
Step 2: N-Acetyl-L-glutamate => N-Acetyl-L-glutamate 5-phosphate. ATP + N-Acetyl-L-glutamate <=> ADP + N-Acetyl-L-glutamate 5-phosphate (R02649, EC 2.7.2.8). Catalysed by acetylglutamate kinase: 130727456, Lj1g3v1943870.1.
Step 3: N-Acetyl-L-glutamate 5-phosphate => N-Acetyl-L-glutamate 5-semialdehyde. N-Acetyl-L-glutamate 5-semialdehyde + Orthophosphate + NADP+ <=> N-Acetyl-L-glutamate 5-phosphate + NADPH + H+ (R03443, EC 1.2.1.38). Catalysed by N-acetyl-gamma-glutamyl-phosphate reductase: 130737412, Lj0g3v0150039.1.
Step 4: N-Acetyl-L-glutamate 5-semialdehyde => N-Acetylornithine. N-Acetylornithine + 2-Oxoglutarate <=> N-Acetyl-L-glutamate 5-semialdehyde + L-Glutamate (R02283, EC 2.6.1.11). Catalysed by acetylornithine aminotransferase: Lj0g3v0182009.1, Lj3g3v0599580.1.
Step 5: N-Acetylornithine => L-Ornithine. N-Acetylornithine + H2O <=> Acetate + L-Ornithine (R00669, EC 3.5.1.14, 3.5.1.16). Catalysed by acetylornithine deacetylase: 130740959, Lj2g3v1984730.1, Lj2g3v1984730.2; aminoacylase: Lj0g3v0037669.1, Lj0g3v0313609.1, Lj0g3v0313609.2, Lj0g3v0313609.3. Alternatively: N-Acetylornithine + L-Glutamate <=> L-Ornithine + N-Acetyl-L-glutamate (R02282, EC 2.3.1.35). Catalysed by glutamate N-acetyltransferase / amino-acid N-acetyltransferase: 130717205, Lj1g3v4554430.1.

[Leucine biosynthesis, 2-oxoisovalerate => 2-oxoisocaproate (module M00432, complete in this genome)]
Step 1: 3-Methyl-2-oxobutanoic acid + Acetyl-CoA => alpha-Isopropylmalate. alpha-Isopropylmalate + CoA <=> Acetyl-CoA + 3-Methyl-2-oxobutanoic acid + H2O (R01213, EC 2.3.3.13). Catalysed by 2-isopropylmalate synthase: 130717041, 130729594, 130729595, 130729599, Lj1g3v3690020.1, Lj1g3v3690020.2, Lj1g3v3690020.3, Lj1g3v3690180.1, Lj1g3v3690180.2, Lj5g3v2298240.1.
Step 2: alpha-Isopropylmalate => (2R,3S)-3-Isopropylmalate. alpha-Isopropylmalate <=> 2-Isopropylmaleate + H2O (R03968, EC 4.2.1.33). Catalysed by 3-isopropylmalate/(R)-2-methylmalate dehydratase large subunit: Lj0g3v0281259.1, Lj0g3v0281259.2, Lj0g3v0281259.3, Lj6g3v0096480.1; 3-isopropylmalate/(R)-2-methylmalate dehydratase small subunit: 130745825, Lj3g3v2224690.1, Lj3g3v2224690.2, Lj3g3v2224700.1. Then: (2R,3S)-3-Isopropylmalate <=> 2-Isopropylmaleate + H2O (R04001, EC 4.2.1.33). Catalysed by 3-isopropylmalate/(R)-2-methylmalate dehydratase large subunit: Lj0g3v0281259.1, Lj0g3v0281259.2, Lj0g3v0281259.3, Lj6g3v0096480.1; 3-isopropylmalate/(R)-2-methylmalate dehydratase small subunit: 130745825, Lj3g3v2224690.1, Lj3g3v2224690.2, Lj3g3v2224700.1.
Step 3: (2R,3S)-3-Isopropylmalate => 4-Methyl-2-oxopentanoate. (2R,3S)-3-Isopropylmalate + NAD+ <=> (2S)-2-Isopropyl-3-oxosuccinate + NADH + H+ (R04426, EC 1.1.1.85). Catalysed by 3-isopropylmalate dehydrogenase: 130748733, Lj3g3v0030650.1. Then: 4-Methyl-2-oxopentanoate + CO2 <=> (2S)-2-Isopropyl-3-oxosuccinate (R01652). Non-enzymatic.

[Isoleucine biosynthesis, pyruvate => 2-oxobutanoate (module M00535, partly present)]
Step 1: Pyruvate => (R)-2-Methylmalate. Reaction R07399. No gene is listed for this step.
Step 2: (R)-2-Methylmalate => 2-Methylmaleate. (R)-2-Methylmalate <=> 2-Methylmaleate + H2O (R03896, EC 4.2.1.35). Catalysed by 3-isopropylmalate/(R)-2-methylmalate dehydratase large subunit: Lj0g3v0281259.1, Lj0g3v0281259.2, Lj0g3v0281259.3, Lj6g3v0096480.1; 3-isopropylmalate/(R)-2-methylmalate dehydratase small subunit: 130745825, Lj3g3v2224690.1, Lj3g3v2224690.2, Lj3g3v2224700.1.
Step 3: 2-Methylmaleate => D-erythro-3-Methylmalate. 2-Methylmaleate + H2O <=> D-erythro-3-Methylmalate (R03898, EC 4.2.1.35). Catalysed by 3-isopropylmalate/(R)-2-methylmalate dehydratase large subunit: Lj0g3v0281259.1, Lj0g3v0281259.2, Lj0g3v0281259.3, Lj6g3v0096480.1; 3-isopropylmalate/(R)-2-methylmalate dehydratase small subunit: 130745825, Lj3g3v2224690.1, Lj3g3v2224690.2, Lj3g3v2224700.1.
Step 4: D-erythro-3-Methylmalate => 2-Oxobutanoate. 2-Oxobutanoate + CO2 + NADH + H+ <=> D-erythro-3-Methylmalate + NAD+ (R00994, EC 1.1.1.85). Catalysed by 3-isopropylmalate dehydrogenase: 130748733, Lj3g3v0030650.1.

[Further reactions]
  L-Aspartate => 4-Phospho-L-aspartate. ATP + L-Aspartate <=> ADP + 4-Phospho-L-aspartate (R00480, EC 2.7.2.4). Catalysed by aspartate kinase: 130729772, 130737945, Lj1g3v3904250.1.
  4-Phospho-L-aspartate => L-Aspartate 4-semialdehyde. L-Aspartate 4-semialdehyde + Orthophosphate + NADP+ <=> 4-Phospho-L-aspartate + NADPH + H+ (R02291, EC 1.2.1.11). Catalysed by aspartate-semialdehyde dehydrogenase: 130713513, Lj4g3v3113380.1, Lj4g3v3113380.2, Lj4g3v3113380.3.
  2-Oxoglutarate <=> L-Glutamate. L-Alanine + 2-Oxoglutarate <=> Pyruvate + L-Glutamate (R00258, EC 2.6.1.2). Catalysed by alanine transaminase: 130746393, 130746396, Lj3g3v2575550.1, Lj3g3v2575550.2, Lj3g3v2575550.3; glutamate--glyoxylate aminotransferase: 130740047, Lj2g3v1415440.1, Lj2g3v1415440.2, Lj2g3v1415440.3.
  Links 2-Oxoglutarate + L-Phenylalanine and L-Glutamate + Phenylpyruvate. L-Phenylalanine + 2-Oxoglutarate <=> Phenylpyruvate + L-Glutamate (R00694, EC 2.6.1.1). Catalysed by aspartate aminotransferase, chloroplastic: 130717905, Lj5g3v0527640.1; aspartate aminotransferase, cytoplasmic: 130727538, Lj1g3v2050900.1; aspartate aminotransferase, mitochondrial: 130742825, Lj3g3v1517550.1, Lj3g3v1517550.2.
  Links 2-Oxoglutarate + L-Tyrosine and L-Glutamate + 3-(4-Hydroxyphenyl)pyruvate. L-Tyrosine + 2-Oxoglutarate <=> 3-(4-Hydroxyphenyl)pyruvate + L-Glutamate (R00734, EC 2.6.1.1). Catalysed by aspartate aminotransferase, chloroplastic: 130717905, Lj5g3v0527640.1; aspartate aminotransferase, cytoplasmic: 130727538, Lj1g3v2050900.1; aspartate aminotransferase, mitochondrial: 130742825, Lj3g3v1517550.1, Lj3g3v1517550.2.
  2-Oxoglutarate => Succinyl-CoA. 2-Oxoglutarate + CoA + NAD+ <=> Succinyl-CoA + CO2 + NADH + H+ (R08549, EC 1.2.1.105). Catalysed by 2-oxoglutarate dehydrogenase E1 component: Lj0g3v0065549.1, Lj0g3v0065559.1, Lj5g3v2264090.1; dihydrolipoyl dehydrogenase: 130712108, 130714885, Lj4g3v2251430.1, Lj4g3v2268720.1; 2-oxoglutarate dehydrogenase E2 component (dihydrolipoamide succinyltransferase): 130733093, Lj2g3v3185320.1, Lj2g3v3185320.2, Lj2g3v3185320.3.
  2-Oxoadipate => Glutaryl-CoA. 2-Oxoadipate + CoA + NAD+ <=> Glutaryl-CoA + CO2 + NADH + H+ (R01933, EC 1.2.1.-). Catalysed by dihydrolipoyl dehydrogenase: 130712108, 130714885, Lj4g3v2251430.1, Lj4g3v2268720.1; 2-oxoglutarate dehydrogenase E2 component (dihydrolipoamide succinyltransferase): 130733093, Lj2g3v3185320.1, Lj2g3v3185320.2, Lj2g3v3185320.3.
  Pyruvate => Acetyl-CoA. Pyruvate + CoA + NAD+ <=> Acetyl-CoA + CO2 + NADH + H+ (R00209, EC 1.2.1.104). Catalysed by pyruvate dehydrogenase E1 component subunit alpha: 130739932, 130746342, Lj2g3v1365830.1, Lj3g3v2517580.1; pyruvate dehydrogenase E1 component subunit beta: 130710836, 130724396, 130731477, 130731478, Lj1g3v5062780.1, Lj1g3v5062780.2, Lj4g3v2468350.1, Lj4g3v2468350.2, Lj6g3v1946290.1; dihydrolipoyl dehydrogenase: 130712108, 130714885, Lj4g3v2251430.1, Lj4g3v2268720.1; pyruvate dehydrogenase E2 component (dihydrolipoyllysine-residue acetyltransferase): 130720220, 130738428, 130739558, 130746503, Lj2g3v1155540.1, Lj3g3v0708190.1, Lj5g3v1737080.1, Lj5g3v1853260.1.
  3-Methyl-2-oxobutanoic acid => 2-Methylpropanoyl-CoA. 3-Methyl-2-oxobutanoic acid + CoA + NAD+ <=> 2-Methylpropanoyl-CoA + CO2 + NADH + H+ (R01210, EC 1.2.1.25). Catalysed by 2-oxoisovalerate dehydrogenase E1 component subunit alpha: Lj1g3v0912020.1, Lj1g3v1340510.1; 2-oxoisovalerate dehydrogenase E1 component subunit beta: 130749758, Lj3g3v1591670.1; dihydrolipoyl dehydrogenase: 130712108, 130714885, Lj4g3v2251430.1, Lj4g3v2268720.1; 2-oxoisovalerate dehydrogenase E2 component (dihydrolipoyl transacylase): 130715235, Lj4g3v2309290.1.
  2-Oxobutanoate <=> (S)-2-Aminobutanoate. (S)-2-Aminobutanoate + 2-Oxoglutarate <=> 2-Oxobutanoate + L-Glutamate (R10991, EC 2.6.1.42). Catalysed by branched-chain amino acid aminotransferase: 130714047, 130723989, 130724052, 130740943, Lj0g3v0097809.1, Lj0g3v0334729.1, Lj0g3v0334729.2, Lj0g3v0334729.3, Lj2g3v1983990.1, Lj4g3v0412790.1, Lj4g3v0412790.2, Lj4g3v0412790.3, Lj4g3v0412790.4.
  2-Oxobutanoate <=> (S)-2-Aminobutanoate. L-Alanine + 2-Oxobutanoate <=> Pyruvate + (S)-2-Aminobutanoate (R10992, EC 2.6.1.44). Catalysed by alanine-glyoxylate transaminase / (R)-3-amino-2-methylpropionate-pyruvate transaminase: 130714364, 130725130, 130728037, 130736930, Lj1g3v2444980.1, Lj4g3v2800580.1.
  (S)-3-Methyl-2-oxopentanoic acid => (S)-2-Methylbutanoyl-CoA. (S)-3-Methyl-2-oxopentanoic acid + CoA + NAD+ <=> (S)-2-Methylbutanoyl-CoA + CO2 + NADH + H+ (R03171, EC 1.2.1.25). Catalysed by 2-oxoisovalerate dehydrogenase E1 component subunit alpha: Lj1g3v0912020.1, Lj1g3v1340510.1; 2-oxoisovalerate dehydrogenase E1 component subunit beta: 130749758, Lj3g3v1591670.1; dihydrolipoyl dehydrogenase: 130712108, 130714885, Lj4g3v2251430.1, Lj4g3v2268720.1; 2-oxoisovalerate dehydrogenase E2 component (dihydrolipoyl transacylase): 130715235, Lj4g3v2309290.1.
  L-Isoleucine => (E)-2-Methylbutanal oxime. L-Isoleucine + 2 Oxygen + 2 [Reduced NADPH---hemoprotein reductase] <=> (E)-2-Methylbutanal oxime + 2 [Oxidized NADPH---hemoprotein reductase] + CO2 + 3 H2O (R09403, EC 1.14.14.39). Catalysed by isoleucine N-monooxygenase: 130748022, 130748715, 130749393, Lj3g3v0744720.1, Lj3g3v0755150.1.
  Oxaloacetate <=> L-Aspartate. L-Aspartate + 2-Oxoglutarate <=> Oxaloacetate + L-Glutamate (R00355, EC 2.6.1.1). Catalysed by aspartate aminotransferase, chloroplastic: 130717905, Lj5g3v0527640.1; aspartate aminotransferase, cytoplasmic: 130727538, Lj1g3v2050900.1; aspartate aminotransferase, mitochondrial: 130742825, Lj3g3v1517550.1, Lj3g3v1517550.2.
  alpha-Isopropylmalate => (2R,3S)-3-Isopropylmalate. (2R,3S)-3-Isopropylmalate <=> alpha-Isopropylmalate (R10170, EC 4.2.1.33). Catalysed by 3-isopropylmalate/(R)-2-methylmalate dehydratase large subunit: Lj0g3v0281259.1, Lj0g3v0281259.2, Lj0g3v0281259.3, Lj6g3v0096480.1; 3-isopropylmalate/(R)-2-methylmalate dehydratase small subunit: 130745825, Lj3g3v2224690.1, Lj3g3v2224690.2, Lj3g3v2224700.1.
  (2R,3S)-3-Isopropylmalate => 4-Methyl-2-oxopentanoate. (2R,3S)-3-Isopropylmalate + NAD+ <=> 4-Methyl-2-oxopentanoate + CO2 + NADH + H+ (R10052, EC 1.1.1.85). Catalysed by 3-isopropylmalate dehydrogenase: 130748733, Lj3g3v0030650.1.
  4-Methyl-2-oxopentanoate <=> L-Leucine. L-Leucine + 2-Oxoglutarate <=> 4-Methyl-2-oxopentanoate + L-Glutamate (R01090, EC 2.6.1.42). Catalysed by branched-chain amino acid aminotransferase: 130714047, 130723989, 130724052, 130740943, Lj0g3v0097809.1, Lj0g3v0334729.1, Lj0g3v0334729.2, Lj0g3v0334729.3, Lj2g3v1983990.1, Lj4g3v0412790.1, Lj4g3v0412790.2, Lj4g3v0412790.3, Lj4g3v0412790.4.
  4-Methyl-2-oxopentanoate => 3-Methylbutanoyl-CoA. 4-Methyl-2-oxopentanoate + CoA + NAD+ <=> 3-Methylbutanoyl-CoA + CO2 + NADH + H+ (R01651, EC 1.2.1.25). Catalysed by 2-oxoisovalerate dehydrogenase E1 component subunit alpha: Lj1g3v0912020.1, Lj1g3v1340510.1; 2-oxoisovalerate dehydrogenase E1 component subunit beta: 130749758, Lj3g3v1591670.1; dihydrolipoyl dehydrogenase: 130712108, 130714885, Lj4g3v2251430.1, Lj4g3v2268720.1; 2-oxoisovalerate dehydrogenase E2 component (dihydrolipoyl transacylase): 130715235, Lj4g3v2309290.1.
  L-Alanine <=> Pyruvate. L-Alanine + Glyoxylate <=> Pyruvate + Glycine (R00369, EC 2.6.1.44). Catalysed by alanine-glyoxylate transaminase / (R)-3-amino-2-methylpropionate-pyruvate transaminase: 130714364, 130725130, 130728037, 130736930, Lj1g3v2444980.1, Lj4g3v2800580.1; alanine-glyoxylate transaminase / serine-glyoxylate transaminase / serine-pyruvate transaminase: 130722812, 130733289, Lj2g3v3058530.1, Lj6g3v0937010.1; glutamate--glyoxylate aminotransferase: 130740047, Lj2g3v1415440.1, Lj2g3v1415440.2, Lj2g3v1415440.3.
  Indolylmethylthiohydroximate => Indolylmethyl-desulfoglucosinolate. Indolylmethylthiohydroximate + UDP-glucose <=> Indolylmethyl-desulfoglucosinolate + UDP (R08164, EC 2.4.1.195). Catalysed by N-hydroxythioamide S-beta-glucosyltransferase: 130735732, Lj2g3v1371330.1.
  2-(2'-Methylthio)ethylmalic acid <=> 3-(2'-Methylthio)ethylmalic acid (R08620, EC 4.2.1.170). Catalysed by 3-isopropylmalate/(R)-2-methylmalate dehydratase large subunit: Lj0g3v0281259.1, Lj0g3v0281259.2, Lj0g3v0281259.3, Lj6g3v0096480.1.
  Links 2-Oxo-5-methylthiopentanoic acid and Homomethionine. 2-Oxo-5-methylthiopentanoic acid + L-Amino acid <=> Homomethionine + 2-Oxo acid (R08622, EC 2.6.1.-). Catalysed by branched-chain amino acid aminotransferase: 130714047, 130723989, 130724052, 130740943, Lj0g3v0097809.1, Lj0g3v0334729.1, Lj0g3v0334729.2, Lj0g3v0334729.3, Lj2g3v1983990.1, Lj4g3v0412790.1, Lj4g3v0412790.2, Lj4g3v0412790.3, Lj4g3v0412790.4.
  4-Methylthiobutylthiohydroximate => 3-Methylthiopropyl-desulfoglucosinolate. 4-Methylthiobutylthiohydroximate + UDP-glucose <=> 3-Methylthiopropyl-desulfoglucosinolate + UDP (R08668, EC 2.4.1.195). Catalysed by N-hydroxythioamide S-beta-glucosyltransferase: 130735732, Lj2g3v1371330.1.
  2-(3'-Methylthio)propylmalic acid <=> 3-(3'-Methylthio)propylmalic acid (R08624, EC 4.2.1.170). Catalysed by 3-isopropylmalate/(R)-2-methylmalate dehydratase large subunit: Lj0g3v0281259.1, Lj0g3v0281259.2, Lj0g3v0281259.3, Lj6g3v0096480.1.
  Links 2-Oxo-6-methylthiohexanoic acid and Dihomomethionine. 2-Oxo-6-methylthiohexanoic acid + L-Amino acid <=> Dihomomethionine + 2-Oxo acid (R08626, EC 2.6.1.-). Catalysed by branched-chain amino acid aminotransferase: 130714047, 130723989, 130724052, 130740943, Lj0g3v0097809.1, Lj0g3v0334729.1, Lj0g3v0334729.2, Lj0g3v0334729.3, Lj2g3v1983990.1, Lj4g3v0412790.1, Lj4g3v0412790.2, Lj4g3v0412790.3, Lj4g3v0412790.4.
  2-(4'-Methylthio)butylmalic acid <=> 3-(4'-Methylthio)butylmalic acid (R08628, EC 4.2.1.170). Catalysed by 3-isopropylmalate/(R)-2-methylmalate dehydratase large subunit: Lj0g3v0281259.1, Lj0g3v0281259.2, Lj0g3v0281259.3, Lj6g3v0096480.1.
  2-(5'-Methylthio)pentylmalic acid <=> 3-(5'-Methylthio)pentylmalic acid (R08634, EC 4.2.1.170). Catalysed by 3-isopropylmalate/(R)-2-methylmalate dehydratase large subunit: Lj0g3v0281259.1, Lj0g3v0281259.2, Lj0g3v0281259.3, Lj6g3v0096480.1.
  2-(6'-Methylthio)hexylmalic acid <=> 3-(6'-Methylthio)hexylmalic acid (R08641, EC 4.2.1.170). Catalysed by 3-isopropylmalate/(R)-2-methylmalate dehydratase large subunit: Lj0g3v0281259.1, Lj0g3v0281259.2, Lj0g3v0281259.3, Lj6g3v0096480.1.
  2-(7'-Methylthio)heptylmalic acid <=> 3-(7'-Methylthio)heptylmalic acid (R08645, EC 4.2.1.170). Catalysed by 3-isopropylmalate/(R)-2-methylmalate dehydratase large subunit: Lj0g3v0281259.1, Lj0g3v0281259.2, Lj0g3v0281259.3, Lj6g3v0096480.1.
  Phenylacetothiohydroximate => Benzyl-desulfoglucosinolate. UDP-glucose + Phenylacetothiohydroximate <=> UDP + Desulfoglucotropeolin (R03213, EC 2.4.1.195). Catalysed by N-hydroxythioamide S-beta-glucosyltransferase: 130735732, Lj2g3v1371330.1.

[Modules complete in this genome]
  Valine/isoleucine biosynthesis, pyruvate => valine / 2-oxobutanoate => isoleucine (M00019)
  Ornithine biosynthesis, glutamate => ornithine (M00028)
  Citrate cycle, first carbon oxidation, oxaloacetate => 2-oxoglutarate (M00010)
  Citrate cycle, second carbon oxidation, 2-oxoglutarate => oxaloacetate (M00011)
  Leucine biosynthesis, 2-oxoisovalerate => 2-oxoisocaproate (M00432)
  Pyruvate oxidation, pyruvate => acetyl-CoA (M00307)

[Related pathways]
  Citrate cycle (TCA cycle); Arginine biosynthesis; Alanine, aspartate and glutamate metabolism; Glycine, serine and threonine metabolism; Cysteine and methionine metabolism; Valine, leucine and isoleucine biosynthesis; Lysine biosynthesis; Lysine degradation; Pyruvate metabolism; Propanoate metabolism; Glucosinolate biosynthesis
